Cardiolipin Biosynthesis CL(a-13:0/a-25:0/i-14:0/i-24:0) (SMP0045095, PW045999)

Organism: Homo sapiens
Category: Disease

Summary
Cardiolipin (CL) is an important component of the inner mitochondrial membrane where it constitutes about 20% of the total lipid composition. It is essential for the optimal function of numerous enzymes that are involved in mitochondrial energy metabolism. (Wikipedia) Cardiolipin biosynthesis occurs mainly in the mitochondria, but there also exists an alternative synthesis route for CDP-diacylglycerol that takes place in the endoplasmic reticulum. This second route may supplement this pathway. All membrane-localized enzymes are coloured dark green in the image. First, dihydroxyacetone phosphate (or glycerone phosphate) from glycolysis is used by the cytosolic enzyme glycerol-3-phosphate dehydrogenase [NAD(+)] to synthesize sn-glycerol 3-phosphate. Second, the mitochondrial outer membrane enzyme glycerol-3-phosphate acyltransferase esterifies an acyl-group to the sn-1 position of sn-glycerol 3-phosphate to form 1-acyl-sn-glycerol 3-phosphate (lysophosphatidic acid or LPA). Third, the enzyme 1-acyl-sn-glycerol-3-phosphate acyltransferase converts LPA into phosphatidic acid (PA or 1,2-diacyl-sn-glycerol 3-phosphate) by esterifying an acyl-group to the sn-2 position of the glycerol backbone. PA is then transferred to the inner mitochondrial membrane to continue cardiolipin synthesis. Fourth, magnesium-dependent phosphatidate cytidylyltransferase catalyzes the conversion of PA into CDP-diacylglycerol. Fifth, CDP-diacylglycerol--glycerol-3-phosphate 3-phosphatidyltransferase synthesizes phosphatidylglycerophosphate (PGP). Sixth, phosphatidylglycerophosphatase and protein-tyrosine phosphatase dephosphorylates PGP to form phosphatidylglycerol (PG). Last, cardiolipin synthase catalyzes the synthesis of cardiolipin by transferring a phosphatidyl group from a second CDP-diacylglycerol to PG. It requires a divalent metal cation cofactor. Newly synthesized cardiolipins undergo remodeling, a process carried out by the enzyme tafazzin. A mutated tafazzin gene disrupts this post-synthetic remodeling and causes Barth syndrome (BTHS), an X-linked human disease (PMID: 16973164). BTHS patients seem to lack acyl specificity and consequently, many potential cardiolipin species can exist (PMID: 16226238).

Proteins
Phosphatidate cytidylyltransferase 2 (CDS2, O95674); Cardiolipin synthase (CRLS1, Q9UJA2); CDP-diacylglycerol--glycerol-3-phosphate 3-phosphatidyltransferase, mitochondrial (PGS1, Q32NB8); Glycerol-3-phosphate acyltransferase 1, mitochondrial (GPAM, Q9HCL2); Glycerol-3-phosphate dehydrogenase [NAD(+)], cytoplasmic (GPD1, P21695); Phosphatidylglycerophosphatase and protein-tyrosine phosphatase 1 (PTPMT1, Q8WUK0); 1-acyl-sn-glycerol-3-phosphate acyltransferase epsilon (AGPAT5, Q9NUQ2)

Metabolites
Anteisopentacosanoyl-CoA; Anteisotridecanoyl-CoA; CDP-DG(a-13:0/a-25:0); CDP-DG(i-14:0/i-24:0); CL(a-13:0/a-25:0/i-14:0/i-24:0); Coenzyme A; Cytidine monophosphate; Cytidine triphosphate; Dihydroxyacetone phosphate; Glycerol 3-phosphate; Hydrogen Ion; LPA(a-13:0/0:0); NAD; NADH; PA(a-13:0/a-25:0); PG(a-13:0/a-25:0); PGP(a-13:0/a-25:0); Phosphate; Pyrophosphate; Water

Steps
1. NADH + Dihydroxyacetone phosphate + Hydrogen Ion => NAD + Glycerol 3-phosphate; enzyme: Glycerol-3-phosphate dehydrogenase [NAD(+)], cytoplasmic (GPD1)
2. Anteisotridecanoyl-CoA + Glycerol 3-phosphate => Coenzyme A + LPA(a-13:0/0:0); enzyme: Glycerol-3-phosphate acyltransferase 1, mitochondrial (GPAM)
3. Anteisopentacosanoyl-CoA + LPA(a-13:0/0:0) => Coenzyme A + PA(a-13:0/a-25:0); enzyme: 1-acyl-sn-glycerol-3-phosphate acyltransferase epsilon (AGPAT5)
4. Cytidine triphosphate + PA(a-13:0/a-25:0) => CDP-DG(a-13:0/a-25:0) + Pyrophosphate; enzyme: Phosphatidate cytidylyltransferase 2 (CDS2); EC 2.7.7.41
5. CDP-DG(a-13:0/a-25:0) + Glycerol 3-phosphate => PGP(a-13:0/a-25:0) + Cytidine monophosphate; enzyme: CDP-diacylglycerol--glycerol-3-phosphate 3-phosphatidyltransferase, mitochondrial (PGS1); EC 2.7.8.5
6. PGP(a-13:0/a-25:0) + Water => PG(a-13:0/a-25:0) + Phosphate; enzyme: Phosphatidylglycerophosphatase and protein-tyrosine phosphatase 1 (PTPMT1)
7. PG(a-13:0/a-25:0) + CDP-DG(i-14:0/i-24:0) => Cytidine monophosphate + CL(a-13:0/a-25:0/i-14:0/i-24:0); enzyme: Cardiolipin synthase (CRLS1)

Linked pathways
Glycolysis via Dihydroxyacetone phosphate

References
PMID 16678169, PMID 21173190, PMID 22409430, PMID 18238778, PMID 16460752, PMID 24549054, PMID 7772607, PMID 14702039, PMID 17974005